One subsystem of Lactobacillus rhamnosus strain 784_LRHA (Tjmoutinho/Lactobacillus), a genome-scale metabolic model of Lacticaseibacillus rhamnosus: 4 reactions and 2 genes.
The model file names no subsystems; reactions are grouped by the subsystem or pathway that their identifiers have in BiGG, VMH, KEGG or MetaCyc, so a group may be only a fragment of its pathway.

- 2-Oxoglutarate + L-Isoleucine <=> L-Glutamate + 3MOP in the cytosol. L-Isoleucine:2-oxoglutarate aminotransferase (EC 2.6.1.42), encoded by 47715__SBML_DOTpSBML_DOT__peg_._2024.
- 2-Oxoglutarate + L-Valine <=> L-Glutamate + 3-Methyl-2-oxobutanoate in the cytosol. L-Valine:2-oxoglutarate aminotransferase (EC 2.6.1.42, 2.6.1.6), encoded by 47715__SBML_DOTpSBML_DOT__peg_._2024.
- 2-Oxoglutarate + L-Leucine <=> L-Glutamate + 4MOP in the cytosol. L-Leucine:2-oxoglutarate aminotransferase (EC 2.6.1.42, 2.6.1.6, 2.6.1.67), encoded by 47715__SBML_DOTpSBML_DOT__peg_._2024.
- Acetyl-CoA + Propionyl-CoA <=> CoA + 2-Methylacetoacetyl-CoA in the cytosol. acetyl-CoA:propanoyl-CoA 2-C-acetyltransferase (EC 2.3.1.16, 2.3.1.9), encoded by 47715__SBML_DOTpSBML_DOT__peg_._2769.

Subsystem: Valine, leucine and isoleucine degradation